Organism: Homo sapiens
Category: Metabolic

Summary
A triglyceride (TG, triacylglycerol, TAG, or triacylglyceride) is an ester derived from glycerol and three fatty acids. Triglycerides are the main constituents of body fat in humans and other animals, as well as vegetable fat. They are also present in the blood to enable the bidirectional transference of adipose fat and blood glucose from the liver, and are a major component of human skin oils. (Wikipedia) De novo biosynthesis of triglycerides is also known as the phosphatidic acid pathway, and it is mainly associated with the liver and adipose tissue. All membrane-localized enzymes are coloured dark green in the image. First, dihydroxyacetone phosphate (or glycerone phosphate) from glycolysis is used by the cytosolic enzyme glycerol-3-phosphate dehydrogenase [NAD(+)] to synthesize sn-glycerol 3-phosphate. Second, the mitochondrial outer membrane enzyme glycerol-3-phosphate acyltransferase esterifies an acyl-group to the sn-1 position of sn-glycerol 3-phosphate to form 1-acyl-sn-glycerol 3-phosphate (lysophosphatidic acid or LPA). The next three steps are localized to the endoplasmic reticulum membrane. The enzyme 1-acyl-sn-glycerol-3-phosphate acyltransferase converts LPA into phosphatidic acid (1,2-diacyl-sn-glycerol 3-phosphate) by esterifying an acyl-group to the sn-2 position of the glycerol backbone. Next, magnesium-dependent phosphatidate phosphatase catalyzes the conversion of phosphatidic acid into diacylglycerol. Last, the enzyme diacylglycerol O-acyltransferase synthesizes triacylglycerol from diacylglycerol and a fatty acyl-CoA.

Proteins
Glycerol-3-phosphate acyltransferase 1, mitochondrial (GPAM, Q9HCL2); Glycerol-3-phosphate dehydrogenase [NAD(+)], cytoplasmic (GPD1, P21695); 1-acyl-sn-glycerol-3-phosphate acyltransferase alpha (AGPAT1, Q99943); Diacylglycerol O-acyltransferase 1 (DGAT1, O75907); Phosphatidate phosphatase LPIN1 (LPIN1, Q14693)

Metabolites
Adrenoyl-CoA; Coenzyme A; DG(20:1(11Z)/22:4(7Z,10Z,13Z,16Z)/0:0); Dihydroxyacetone phosphate; Glycerol 3-phosphate; Gondoyl-CoA; Hydrogen Ion; LPA(20:1(11Z)/0:0); NAD; NADH; Nervonoyl-CoA; PA(20:1(11Z)/22:4(7Z,10Z,13Z,16Z)); Phosphate; TG(20:1(11Z)/22:4(7Z,10Z,13Z,16Z)/24:1(15Z)); Water

Reactions
1. NADH + Dihydroxyacetone phosphate + Hydrogen Ion => NAD + Glycerol 3-phosphate; catalysed by Glycerol-3-phosphate dehydrogenase [NAD(+)], cytoplasmic (GPD1)
2. Gondoyl-CoA + Glycerol 3-phosphate => Coenzyme A + LPA(20:1(11Z)/0:0); catalysed by Glycerol-3-phosphate acyltransferase 1, mitochondrial (GPAM)
3. LPA(20:1(11Z)/0:0) + Adrenoyl-CoA => Coenzyme A + PA(20:1(11Z)/22:4(7Z,10Z,13Z,16Z)); catalysed by 1-acyl-sn-glycerol-3-phosphate acyltransferase alpha (AGPAT1)
4. Water + PA(20:1(11Z)/22:4(7Z,10Z,13Z,16Z)) => Phosphate + DG(20:1(11Z)/22:4(7Z,10Z,13Z,16Z)/0:0); catalysed by Phosphatidate phosphatase LPIN1 (LPIN1)
5. Nervonoyl-CoA + DG(20:1(11Z)/22:4(7Z,10Z,13Z,16Z)/0:0) => Coenzyme A + TG(20:1(11Z)/22:4(7Z,10Z,13Z,16Z)/24:1(15Z)); catalysed by Diacylglycerol O-acyltransferase 1 (DGAT1)

Linked pathways
Glycolysis via Dihydroxyacetone phosphate

References
PMID 18238778, PMID 21873652, PMID 16214399, PMID 8944226, PMID 24549054, PMID 7772607, PMID 14702039, PMID 17974005

Pathway: De Novo Triacylglycerol Biosynthesis TG(20:1(11Z)/22:4(7Z,10Z,13Z,16Z)/24:1(15Z)) (SMP0022869, PW023744)